One subsystem of Rhizobium leguminosarum bv. viciae 3841 (ModelSEED/ProjectNotebooks), a genome-scale metabolic model of Rhizobium johnstonii 3841: 15 reactions and 17 genes.
The model file names no subsystems; reactions are grouped by the subsystem or pathway that their identifiers have in BiGG, VMH, KEGG or MetaCyc, so a group may be only a fragment of its pathway.

1. L-aspartate oxidase, EC 1.4.3.16
   L-Aspartate + O2 -> H2O2 + H+ + Iminoaspartate  (cytosol)
   Genes: peg_5694

2. quinolinate synthase, EC 2.5.1.72
   Glycerone-phosphate + Iminoaspartate -> H+ + 2 H2O + Phosphate + Quinolinate  (cytosol)
   Genes: peg_5695

3. Nicotinate-nucleotide:pyrophosphate phosphoribosyltransferase, EC 2.4.2.19
   PRPP + 2 H+ + Quinolinate -> Nicotinate ribonucleotide + CO2 + PPi  (cytosol)
   Genes: peg_5693

4. Nicotinate D-ribonucleotide:pyrophosphate phosphoribosyltransferase, EC 2.4.2.11
   Nicotinate ribonucleotide + PPi <-> PRPP + H+ + Niacin  (cytosol)
   Genes: peg_208

5. Nicotinate D-ribonucleoside:orthophosphate ribosyltransferase, EC 2.4.2.1
   Phosphate + Nicotinate D-ribonucleoside <-> Ribose 1-phosphate + Niacin  (cytosol)
   Genes: peg_219

6. N-Ribosylnicotinamide:orthophosphate ribosyltransferase, EC 2.4.2.1
   Phosphate + N-Ribosylnicotinamide <-> Nicotinamide + Ribose 1-phosphate  (cytosol)
   Genes: peg_219

7. Nicotinamide amidohydrolase, EC 3.5.1.19, 3.5.1.4
   Nicotinamide + H2O -> NH3 + Niacin  (cytosol)
   Genes: peg_3387

8. ATP:nicotinamide-nucleotide adenylyltransferase, EC 2.7.7.1, 2.7.7.18
   Nicotinate ribonucleotide + ATP <-> PPi + Deamido-NAD  (cytosol)
   Genes: peg_4821

9. Deamino-NAD+:ammonia ligase (AMP-forming), EC 6.3.1.5, 6.3.5.1
   ATP + NH3 + Deamido-NAD -> NAD + AMP + PPi  (cytosol)
   Genes: peg_1389 or peg_2778

10. Deamido-NAD+:L-glutamine amido-ligase (AMP-forming), EC 6.3.5.1
   ATP + H2O + Deamido-NAD + L-Glutamine -> NAD + AMP + PPi + L-Glutamate  (cytosol)
   Genes: peg_2778

11. Nicotinate D-ribonucleotide phosphohydrolase, EC 3.1.3.5
   Nicotinate ribonucleotide + H2O -> H+ + Phosphate + Nicotinate D-ribonucleoside  (cytosol)
   Genes: peg_4209

12. Nicotinamide ribonucleotide phosphohydrolase, EC 3.1.3.5
   H2O + Nicotinamide ribonucleotide -> H+ + Phosphate + N-Ribosylnicotinamide  (cytosol)
   Genes: peg_4209

13. ATP:nicotinamide-nucleotide adenylyltransferase, EC 2.7.7.1, 2.7.7.18
   ATP + Nicotinamide ribonucleotide <-> NAD + PPi  (cytosol)
   Genes: peg_4821

14. ATP:NAD+ 2'-phosphotransferase, EC 2.7.1.23
   ATP + NAD <-> NADP + ADP  (cytosol)
   Genes: peg_1832

15. NADPH:NAD+ oxidoreductase (B-specific), EC 1.6.1.1, 1.6.1.2, 1.6.1.3
   NAD + NADPH <-> NADP + NADH  (cytosol)
   Genes: peg_4269 or peg_2153 or peg_4271 or peg_4921 or peg_4922 or peg_4270

Genes: peg_3387, peg_219, peg_5694, peg_5695, peg_208, peg_4209, peg_4821, peg_1389, peg_2778, peg_5693, peg_1832, peg_4269, peg_2153, peg_4271, peg_4921, peg_4922, peg_4270

Subsystem: Nicotinate and nicotinamide metabolism